phosphate acquisition in an organism or community that the file does not name
Subsystem of BP (cumbof/muODE), a genome-scale metabolic model of an organism or community that the file does not name. It holds 5 reactions and 1 gene.

1. NADP+ 2'-phosphohydrolase, EC 3.1.3.2, 3.1.3.1
   H2O + NADP → Phosphate + NAD  (cytosol)
   Genes: ABXX02000001_1_206
   KEGG R00118; MetaNetX MNXR101798

2. Riboflavin-5-phosphate phosphohydrolase (acid optimum), EC 3.1.3.2, 3.1.3.1
   H2O + FMN → Phosphate + Riboflavin  (cytosol)
   Genes: ABXX02000001_1_206
   KEGG R00548; MetaNetX MNXR95393

3. Glycerone phosphate phosphohydrolase (alkaline optimum), EC 3.1.3.2, 3.1.3.1
   H2O + Glycerone-phosphate → Phosphate + Glycerone  (cytosol)
   Genes: ABXX02000001_1_206
   KEGG R01010; MetaNetX MNXR95764

4. thiamin monophosphate phosphohydrolase, EC 3.1.3.2, 3.1.3.1
   H2O + Thiamine phosphate → Phosphate + Thiamin  (cytosol)
   Genes: ABXX02000001_1_206
   KEGG R02135; MetaNetX MNXR104823

5. 4-Nitrophenyl phosphate phosphohydrolase, EC 3.1.3.2, 3.1.3.1
   H2O + 4-Nitrophenyl phosphate → Phosphate + PNP  (cytosol)
   Genes: ABXX02000001_1_206
   KEGG R03024; MetaNetX MNXR107896